Glycine, serine and threonine metabolism in an organism or community that the file does not name
Subsystem of SRR9222178.asm1 (Gibbons-Lab/2021_microbiome_course_data), a genome-scale metabolic model of an organism or community that the file does not name. It holds 6 reactions and 5 genes.
The model file names no subsystems; reactions are grouped by the subsystem or pathway that their identifiers have in BiGG, VMH, KEGG or MetaCyc, so a group may be only a fragment of its pathway.

1. CHOLD3
   Choline + Nicotinamide adenine dinucleotide phosphate → Betaine aldehyde + H+ + Nicotinamide adenine dinucleotide phosphate - reduced  (cytosol)
   Genes: k141_137_3 or k141_216_25

2. Glycine-cleavage complex, EC 1.4.4.2
   Glycine + H+ + Lipoylprotein S2X → S Aminomethyldihydrolipoylprotein CH6NS2X + CO2  (cytosol)
   Genes: k141_182_88

3. 2-Oxobutanoate dehydrogenase, cytosolic
   2-Oxobutanoate + Coenzyme A + Nicotinamide adenine dinucleotide → CO2 + Nicotinamide adenine dinucleotide - reduced + Propanoyl-CoA  (cytosol)
   Genes: k141_182_88

4. SERDA
   L-Serine → 2-aminoprop-2-enoate + H2O + H+  (cytosol)
   Genes: k141_198_15

5. APDH
   2-aminoprop-2-enoate + H2O + H+ → Ammonium + Pyruvate  (cytosol)

6. L-serine ammonia-lyase, EC 4.3.1.15, 4.3.1.17, 4.3.1.19
   L-Serine → H+ + Ammonia + Pyruvate  (cytosol)
   Genes: k141_0_44